AGORA2 Streptococcus agalactiae CCUG 44110: Flavonoid, isoflavonoid, and polyphenol metabolism
Organism: Streptococcus agalactiae CCUG 44110
16 reactions and 12 genes.

1. S-Adenosyl-L-methionine:zymosterol C-methyltransferase (AMZMT)
   S-Adenosyl-L-methionine + zymosterol ⇌ S-Adenosyl-L-homocysteine + Fecosterol + H+  (cytosol)
   Genes: SAG0072_RS116725 or WP_000158597.1

2. S-Adenosyl-L-methionine: Cycloartenol Methyltransferase (CARTNLMT)
   S-Adenosyl-L-methionine + Cycloartenol ⇌ 24-Methylenecycloartanol + S-Adenosyl-L-homocysteine + H+  (cytosol)
   Genes: SAG0072_RS116725 or WP_000158597.1

3. S-Adenosyl-L-methionine:5,7,4-trihydroxyflavone 4-O-methyltransferase (SMTHFMT)
   S-Adenosyl-L-methionine + Apigenin ⇌ Acacetin + S-Adenosyl-L-homocysteine + H+  (cytosol)
   Genes: SAG0072_RS117985 or WP_000244918.1

4. hydroxycinnamoyl-CoA:anthocyanidin 3,5-diglucoside 5-O-glucoside-6-O-hydroxycinnamoyltransferase (HCCOAHCLT)
   Caffeoyl-CoA + Pelargonidin 3,5-di-beta-D-glucoside ⇌ CoA + H+ + Pelargonidin 3-glucoside 5-caffeoylglucoside  (cytosol)
   Genes: SAG0072_RS114125

5. hydroxycinnamoyl-CoA:anthocyanidin 3,5-diglucoside 5-O-glucoside-6-O-hydroxycinnamoyltransferase (HCCOAHCMLT)
   Caffeoyl-CoA + Delphinidin 3,5-diglucoside ⇌ CoA + Delphinidin 3-glucoside 5-caffoyl-glucoside + H+  (cytosol)
   Genes: SAG0072_RS114125

6. hydroxycinnamoyl-CoA:anthocyanidin 3,5-diglucoside 5-O-glucoside-6-O-hydroxycinnamoyltransferase (HCCOAHCT)
   4-coumaroyl-CoA(4-) + Pelargonidin 3,5-di-beta-D-glucoside ⇌ Pelargonidin 3-O-beta-D-glucoside 5-O-(6-coumaroyl-beta-D-glucoside) + CoA  (cytosol)
   Genes: SAG0072_RS114125

7. hydroxycinnamoyl-CoA:anthocyanidin 3,5-diglucoside 5-O-glucoside-6-O-hydroxycinnamoyltransferase (HCLCOAHCT)
   4-coumaroyl-CoA(4-) + Delphinidin 3,5-diglucoside ⇌ Delphinidin 3-O-beta-D-glucoside 5-O-(6-coumaroyl-beta-D-glucoside) + CoA  (cytosol)
   Genes: SAG0072_RS114125

8. hydroxycinnamoyl-CoA:anthocyanidin 3,5-diglucoside 5-O-glucoside-6-O-hydroxycinnamoyltransferase (HCMLCOAHCLT)
   Caffeoyl-CoA + Cyanin ⇌ Cyanidin 3-glucoside 5-caffeoylglucoside + CoA + H+  (cytosol)
   Genes: SAG0072_RS114125

9. hydroxycinnamoyl-CoA:anthocyanidin 3,5-diglucoside 5-O-glucoside-6-O-hydroxycinnamoyltransferase (HCMLCOAHCT)
   4-coumaroyl-CoA(4-) + Cyanin ⇌ Cyanidin 3-O-beta-D-glucoside 5-O-(6-coumaroyl-beta-D-glucoside) + CoA  (cytosol)
   Genes: SAG0072_RS114125

10. (R)-mandelate:NAD+ 2-oxidoreductase (MNDLTOR)
   NAD+ + (R)-Mandelate ⇌ Benzoylformate + H+ + NADH  (cytosol)
   Genes: WP_000542446.1 or SAG0072_RS111000

11. (R)-(+)-Citronellal:NAD+ Oxidoreductase (RCTRNLOR)
   H2O + NAD+ + (R)-(+)-Citronellal ⇌ Citronellate + 2 H+ + NADH  (cytosol)
   Genes: WP_000542446.1 or SAG0072_RS111000

12. (S)-(-)-Citronellal:NAD+ Oxidoreductase (SCTRNLOR)
   H2O + NAD+ + (S)-3,7-Dimethyloct-6-enal ⇌ Citronellate + 2 H+ + NADH  (cytosol)
   Genes: WP_000542446.1 or SAG0072_RS111000

13. thiomorpholine-3-carboxylate:NADP+ 5,6-oxidoreductase (TMCOR)
   NADP+ + Thiomorpholine 3-carboxylate ⇌ 3,4-Dehydrothiomorpholine-3-carboxylate + H+ + NADPH  (cytosol)
   Genes: WP_000673645.1 or QOR44_RS05405 [WP_000766628.1]

14. thiomorpholine-3-carboxylate:NAD+ 5,6-oxidoreductase (TMRPNCOR)
   NAD+ + Thiomorpholine 3-carboxylate ⇌ 3,4-Dehydrothiomorpholine-3-carboxylate + H+ + NADH  (cytosol)
   Genes: WP_000673645.1 or QOR44_RS05405 [WP_000766628.1]

15. violaxanthin-neoxanthin isomerase (epoxide-opening) (VXNTHNNI)
   Violaxanthin ⇌ Neoxanthin  (cytosol)
   Genes: WP_000675284.1 or WP_000049271.1 or SAG0072_RS112905

16. violaxanthin-neoxanthin isomerase (epoxide-opening) (VXTHNNXI)
   9-cis-Neoxanthin ⇌ 9-cis-Violaxanthin  (cytosol)
   Genes: WP_000675284.1 or WP_000049271.1 or SAG0072_RS112905